KBase model GCF_000183745.1: Purine metabolism
Organism: Oceanithermus profundus DSM 14977
51 reactions and 31 genes.
The model file names no subsystems; reactions are grouped by the subsystem or pathway that their identifiers have in BiGG, VMH, KEGG or MetaCyc, so a group may be only a fragment of its pathway.

- ATP + AMP + H+ <=> 2 ADP in the cytosol. ATP:AMP phosphotransferase (EC 2.7.4.3), encoded by OCEPR_RS08110. KEGG R00127.
- H+ + 5'-Phosphoribosyl-4-carboxy-5-aminoimidazole => CO2 + AIR in the cytosol. 1-(5-Phospho-D-ribosyl)-5-amino-4-imidazolecarboxylate carboxy-lyase (EC 4.1.1.21), encoded by OCEPR_RS03460 or OCEPR_RS03460. KEGG R04209.
- ATP + 5'-Phosphoribosylformylglycinamidine <=> ADP + Phosphate + H+ + AIR in the cytosol. 2-(Formamido)-N1-(5-phosphoribosyl)acetamidine cyclo-ligase (ADP-forming) (EC 6.3.3.1), encoded by OCEPR_RS03475. KEGG R04208.
- 5-Hydroxy-2-oxo-4-ureido-2,5-dihydro-1H-imidazole-5-carboxylate => CO2 + (R)-Allantoin in the cytosol. rxn04457, no gene assigned. KEGG R06605.
- H2O + L-Glutamine + PRPP => PPi + L-Glutamate + H+ + 5-Phosphoribosylamine in the cytosol. 5-phosphoribosylamine:diphosphate phospho-alpha-D-ribosyltransferase (glutamate-amidating) (EC 2.4.2.14), encoded by OCEPR_RS03465. KEGG R01072.
- ATP + Glycine + 5-Phosphoribosylamine => ADP + Phosphate + H+ + GAR in the cytosol. 5-Phospho-D-ribosylamine:glycine ligase (ADP-forming) (EC 6.3.4.13), encoded by OCEPR_RS03470. KEGG R04144.
- 10-Formyltetrahydrofolate + GAR <=> H+ + Tetrahydrofolate + N-Formyl-GAR in the cytosol. 10-Formyltetrahydrofolate:5'-phosphoribosylglycinamide formyltransferase (EC 2.1.2.2), encoded by OCEPR_RS03480. KEGG R04325.
- 10-Formyltetrahydrofolate + AICAR <=> Tetrahydrofolate + FAICAR in the cytosol. 10-Formyltetrahydrofolate:5'-phosphoribosyl-5-amino-4-imidazolecarboxamide formyltransferase (EC 2.1.2.3), encoded by OCEPR_RS04250. KEGG R04560.
- H2O + IMP <=> FAICAR in the cytosol. IMP 1,2-hydrolase (decyclizing) (EC 2.1.2.3, 3.5.4.10), encoded by OCEPR_RS04250. KEGG R01127.
- H2O + ATP + L-Glutamine + N-Formyl-GAR => ADP + Phosphate + L-Glutamate + H+ + 5'-Phosphoribosylformylglycinamidine in the cytosol. 5'-Phosphoribosylformylglycinamide:L-glutamine amido-ligase (ADP-forming) (EC 6.3.5.3), encoded by OCEPR_RS03450. KEGG R04463.
- ATP + GDP <=> ADP + GTP in the cytosol. ATP:GDP phosphotransferase (EC 2.7.4.6), encoded by OCEPR_RS10670. KEGG R00330.
- H2O + AMP => Phosphate + Adenosine in the cytosol. Adenosine 5'-monophosphate phosphohydrolase (EC 3.1.3.5), encoded by OCEPR_RS04450. KEGG R00183.
- H2O + Adenosine <=> D-Ribose + Adenine in the cytosol. Adenosine ribohydrolase (EC 3.2.2.1, 3.2.2.7, 3.2.2.8), encoded by OCEPR_RS00195. KEGG R01245.
- H2O + Xanthosine <=> D-Ribose + XAN in the cytosol. Xanthosine ribohydrolase (EC 3.2.2.1, 3.2.2.8), encoded by OCEPR_RS00195. KEGG R02143.
- H2O + Inosine <=> D-Ribose + HYXN in the cytosol. Inosine ribohydrolase (EC 3.2.2.1, 3.2.2.2, 3.2.2.8), encoded by OCEPR_RS00195. KEGG R01770.
- H2O + Guanosine <=> D-Ribose + Guanine in the cytosol. Guanosine ribohydrolase (EC 3.2.2.1, 3.2.2.8), encoded by OCEPR_RS00195. KEGG R01677.
- Phosphate + Guanosine <=> Guanine + Ribose 1-phosphate in the cytosol. guanosine:phosphate alpha-D-ribosyltransferase (EC 2.4.2.1, 2.4.2.15), encoded by OCEPR_RS03955 and OCEPR_RS04205. KEGG R02147.
- PRPP + Guanine => PPi + H+ + GMP in the cytosol. GMP:diphosphate 5-phospho-alpha-D-ribosyltransferase (EC 2.4.2.22, 2.4.2.7, 2.4.2.8), encoded by OCEPR_RS01525. KEGG R01229.
- H2O + GMP => Phosphate + Guanosine in the cytosol. Guanosine 5'-monophosphate phosphohydrolase (EC 3.1.3.5), encoded by OCEPR_RS04450. KEGG R01227.
- ATP + H+ + GMP <=> ADP + GDP in the cytosol. ATP:GMP phosphotransferase (EC 2.7.4.8), encoded by OCEPR_RS07515. KEGG R00332.
- Phosphate + Deoxyguanosine <=> Guanine + deoxyribose-1-phosphate in the cytosol. Deoxyguanosine:orthophosphate ribosyltransferase (EC 2.4.2.1, 2.4.2.4), encoded by OCEPR_RS03955 and OCEPR_RS04205. KEGG R01969.
- H2O + H+ + Guanine => NH3 + XAN in the cytosol. Guanine aminohydrolase (EC 3.5.4.3), encoded by OCEPR_RS04565. KEGG R01676.
- PRPP + XAN => PPi + H+ + XMP in the cytosol. XMP:pyrophosphate phosphoribosyltransferase (EC 2.4.2.22, 2.4.2.8), encoded by OCEPR_RS01525. KEGG R02142.
- H2O + ATP + L-Glutamine + XMP => PPi + AMP + L-Glutamate + 3 H+ + GMP in the cytosol. Xanthosine-5'-phosphate:L-glutamine amido-ligase (AMP-forming) (EC 6.3.5.2), encoded by OCEPR_RS04270. KEGG R01231.
- H2O + XMP => Phosphate + Xanthosine in the cytosol. Xanthosine 5'-phosphate phosphohydrolase (EC 3.1.3.5), encoded by OCEPR_RS04450. KEGG R02719.
- Phosphate + Xanthosine <=> XAN + Ribose 1-phosphate in the cytosol. Xanthosine:orthophosphate ribosyltransferase (EC 2.4.2.-, 2.4.2.1), encoded by OCEPR_RS03955 and OCEPR_RS04205. KEGG R02297.
- Phosphate + Inosine <=> HYXN + Ribose 1-phosphate in the cytosol. inosine:phosphate alpha-D-ribosyltransferase (EC 2.4.2.1, 2.4.2.15), encoded by OCEPR_RS03955 and OCEPR_RS04205. KEGG R01863.
- PRPP + HYXN => PPi + H+ + IMP in the cytosol. IMP:diphosphate phospho-D-ribosyltransferase (EC 2.4.2.8), encoded by OCEPR_RS01525. KEGG R01132.
- GTP + L-Aspartate + IMP => Phosphate + GDP + 2 H+ + Adenylosuccinate in the cytosol. IMP:L-aspartate ligase (GDP-forming) (EC 6.3.4.4), encoded by OCEPR_RS00100. KEGG R01135.
- Adenylosuccinate <=> AMP + Fumarate in the cytosol. N6-(1,2-dicarboxyethyl)AMP AMP-lyase (fumarate-forming) (EC 4.3.2.2), encoded by OCEPR_RS01865. KEGG R01083.
- SAICAR <=> H+ + Fumarate + AICAR in the cytosol. 1-(5'-Phosphoribosyl)-5-amino-4-(N-succinocarboxamide)-imidazole AMP-lyase (EC 4.3.2.2), encoded by OCEPR_RS01865. KEGG R04559.
- H2O + IMP => Phosphate + Inosine in the cytosol. Inosine 5'-monophosphate phosphohydrolase (EC 3.1.3.5, 3.1.3.99), encoded by OCEPR_RS04450. KEGG R01126.
- H2O + NAD + IMP <=> NADH + H+ + XMP in the cytosol. IMP:NAD+ oxidoreductase (EC 1.1.1.205), encoded by OCEPR_RS02220 and OCEPR_RS01750. KEGG R01130.
- Phosphate + Deoxyinosine <=> HYXN + deoxyribose-1-phosphate in the cytosol. Deoxyinosine:orthophosphate ribosyltransferase (EC 2.4.2.1, 2.4.2.4), encoded by OCEPR_RS03955 and OCEPR_RS04205. KEGG R02748.
- Phosphate + Deoxyadenosine <=> Adenine + deoxyribose-1-phosphate in the cytosol. Deoxyadenosine:orthophosphate ribosyltransferase (EC 2.4.2.1), encoded by OCEPR_RS03955 and OCEPR_RS04205. KEGG R02557.
- H2O + H+ + Adenine => NH3 + HYXN in the cytosol. Adenine aminohydrolase (EC 3.5.4.2), encoded by OCEPR_RS03375. KEGG R01244.
- PRPP + Adenine => PPi + AMP + H+ in the cytosol. AMP:diphosphate phospho-D-ribosyltransferase (EC 2.4.2.7, 2.4.2.8), encoded by OCEPR_RS03925 and OCEPR_RS03930. KEGG R00190.
- Phosphate + Adenosine <=> Adenine + Ribose 1-phosphate in the cytosol. Adenosine:phosphate alpha-D-ribosyltransferase (EC 2.4.2.1), encoded by OCEPR_RS03955 and OCEPR_RS04205. KEGG R01561.
- ATP + L-Aspartate + 5'-Phosphoribosyl-4-carboxy-5-aminoimidazole => ADP + Phosphate + H+ + SAICAR in the cytosol. 1-(5-Phosphoribosyl)-5-amino-4-carboxyimidazole:L-aspartate ligase (ADP-forming) (EC 6.3.2.6), encoded by OCEPR_RS03455. KEGG R04591.
- ATP + IDP <=> ADP + ITP in the cytosol. ATP:IDP phosphotransferase (EC 2.7.4.6), encoded by OCEPR_RS10670. KEGG R00722.
- H2O + ADPribose => AMP + 2 H+ + ribose-5-phosphate in the cytosol. ADPribose ribophosphohydrolase (EC 3.6.1.-, 3.6.1.13, 3.6.1.21), encoded by OCEPR_RS05060 and OCEPR_RS06380. KEGG R01054_C00117xC03736.
- ATP + GTP <=> AMP + 2 H+ + Guanosine 5'-triphosphate,3'-diphosphate in the cytosol. ATP:GTP 3'-diphosphotransferase (EC 2.7.6.5), encoded by OCEPR_RS01905. KEGG R00429.
- ATP => PPi + H+ + cAMP in the cytosol. ATP diphosphate-lyase (cyclizing; 3',5'-cyclic-AMP-forming) (EC 4.6.1.1), encoded by OCEPR_RS04190 or OCEPR_RS04190. KEGG R00089.
- H2O + dGMP => Phosphate + Deoxyguanosine in the cytosol. 2'-Deoxyguanosine 5'-monophosphate phosphohydrolase (EC 3.1.3.5), encoded by OCEPR_RS04450. KEGG R01968.
- ATP + Deoxyguanosine <=> ADP + H+ + dGMP in the cytosol. ATP:deoxyguanosine 5'-phosphotransferase (EC 2.7.1.113), encoded by OCEPR_RS07870 and OCEPR_RS07865. KEGG R01967.
- ATP + H+ + dGMP <=> ADP + dGDP in the cytosol. ATP:(d)GMP phosphotransferase (EC 2.7.4.12, 2.7.4.8), encoded by OCEPR_RS07515. KEGG R02090.
- ATP + dGDP <=> ADP + dGTP in the cytosol. ATP:dGDP phosphotransferase (EC 2.7.4.6), encoded by OCEPR_RS10670. KEGG R01857.
- ATP + Deoxyadenosine <=> ADP + H+ + dAMP in the cytosol. ATP:deoxyadenosine 5'-phosphotransferase (EC 2.7.1.76), encoded by OCEPR_RS07870 and OCEPR_RS07865. KEGG R02089.
- ATP + H+ + dAMP <=> ADP + dADP in the cytosol. ATP:dAMP phosphotransferase (EC 2.7.4.11, 2.7.4.3), encoded by OCEPR_RS08110. KEGG R01547.
- ATP + dADP <=> ADP + dATP in the cytosol. ATP:dADP phosphotransferase (EC 2.7.4.6), encoded by OCEPR_RS10670. KEGG R01137.
- H2O + dAMP => Phosphate + Deoxyadenosine in the cytosol. 2'-Deoxyadenosine 5'-monophosphate phosphohydrolase (EC 3.1.3.5), encoded by OCEPR_RS04450. KEGG R02088.

Genes: OCEPR_RS01525, OCEPR_RS03955, OCEPR_RS04205, OCEPR_RS01865, OCEPR_RS08110, OCEPR_RS03375, OCEPR_RS04450, OCEPR_RS03460, OCEPR_RS04270, OCEPR_RS07870, OCEPR_RS07865, OCEPR_RS00195, OCEPR_RS03925, OCEPR_RS03930, OCEPR_RS03465, OCEPR_RS10670, OCEPR_RS00100, OCEPR_RS07515, OCEPR_RS03455, OCEPR_RS04250, OCEPR_RS05060, OCEPR_RS06380, OCEPR_RS03470, OCEPR_RS01905, OCEPR_RS04190, OCEPR_RS03475, OCEPR_RS02220, OCEPR_RS01750, OCEPR_RS03450, OCEPR_RS04565, OCEPR_RS03480